One subsystem of bin_026 (David-Lee86/min-com-choc), a genome-scale metabolic model of an organism or community that the file does not name: 9 reactions and 15 genes.

1. GTP 7,8-8,9-dihydrolase (pyrophosphate-forming)
   4 H2O + GTP -> 3 H+ + 2 phosphate + 2,5-diamino-6-(5-phospho-D-ribosylamino)pyrimidin-4(3H)-one + formate  (cytosol)
   Genes: (bin_026_contig473_5151_5744_+) or (bin_026_contig97_2_550_-) or (bin_026_contig243_1191_1439_+)

2. 2,5-Diamino-6-hydroxy-4-(5-phosphoribosylamino)-pyrimidine
   H+ + H2O + 2,5-diamino-6-(5-phospho-D-ribosylamino)pyrimidin-4(3H)-one -> 5-amino-6-(5-phospho-D-ribosylamino)uracil + ammonium  (cytosol)
   Genes: (bin_026_contig258_18008_18847_+) or (bin_026_contig258_18847_19143_+)

3. 5-amino-6-(5-phosphoribitylamino)uracil:NADP+ 1'-oxidoreductase
   5-amino-6-(5-phospho-D-ribosylamino)uracil + NADPH + H+ -> 5-amino-6-(5-phospho-D-ribitylamino)uracil + NADP+  (cytosol)
   Genes: (bin_026_contig258_18008_18847_+) or (bin_026_contig258_18847_19143_+)

4. pyrimidine phosphatase
   5-amino-6-(5-phospho-D-ribitylamino)uracil + H2O -> 5-amino-6-(D-ribitylamino)uracil + phosphate  (cytosol)
   Genes: (bin_026_contig414_1383_1838_+) or (bin_026_contig241_1335_1484_+) or (bin_026_contig414_1869_2078_+) or (bin_026_contig210_2595_2852_+) or (bin_026_contig241_843_1280_+) or (bin_026_contig210_2023_2592_+)

5. 6,7-Dimethyl-8-(1-D-ribityl)lumazine:6,7-dimethyl-8-(1-D-ribityl)
   5-amino-6-(D-ribitylamino)uracil + 1-deoxy-L-glycero-tetrulose 4-phosphate -> H+ + 6,7-dimethyl-8-(1-D-ribityl)lumazine + phosphate + 2 H2O  (cytosol)
   Genes: bin_026_contig258_19253_19729_+

6. 6,7-Dimethyl-8-(1-D-ribityl)lumazine:6,7-dimethyl-8-(1-D-ribityl)
   H+ + 2 6,7-dimethyl-8-(1-D-ribityl)lumazine -> 5-amino-6-(D-ribitylamino)uracil + riboflavin  (cytosol)
   Genes: bin_026_contig267_5645_6127_+

7. ATP:riboflavin 5'-phosphotransferase
   ATP + riboflavin -> FMN + ADP + H+  (cytosol)
   Genes: (bin_026_contig265_4669_4896_+) or (bin_026_contig265_4971_5285_+)

8. ATP:FMN adenylyltransferase
   FMN + ATP + H+ <-> FAD + diphosphate  (cytosol)
   Genes: (bin_026_contig265_4669_4896_+) or (bin_026_contig265_4971_5285_+)

9. 3,4-Dihydroxy-2-butanone 4-phosphate synthase
   D-ribulose 5-phosphate -> H+ + formate + 1-deoxy-L-glycero-tetrulose 4-phosphate  (cytosol)
   Genes: (bin_026_contig97_2_550_-) or (bin_026_contig243_1191_1439_+)

Subsystem: flavin biosynthesis I (bacteria and plants)